Tryptophan metabolism in an organism or community that the file does not name
Subsystem of SRR9220408.asm1 (Gibbons-Lab/2021_microbiome_course_data), a genome-scale metabolic model of an organism or community that the file does not name. It holds 3 reactions and 5 genes.
The model file names no subsystems; reactions are grouped by the subsystem or pathway that their identifiers have in BiGG, VMH, KEGG or MetaCyc, so a group may be only a fragment of its pathway.

1. Aldehyde dehydrogenase (indole-3-acetaldehyde, NAD) (ALDD20x), EC 1.2.1.3
   H2O + Indole 3 acetaldehyde + NAD+ → 2 H+ + Indole 3 acetate + NADH  (cytosol)
   Genes: k141_66_33

2. ODH2E
   2 Oxoadipate + CoA + NAD+ → CO2 + Glutaryl-CoA mitochondria + NADH  (cytosol)

3. Tryptophan transaminase (TRPTA), EC 2.6.1.27
   2-Oxoglutarate + L-Tryptophan ⇌ L-Glutamate + Indolepyruvate  (cytosol)
   Genes: k141_14_20 or k141_57_5 or k141_66_14 or k141_68_21